A KEGG organism pathway
Organism: Lactiplantibacillus plantarum 16 (Prokaryotes > Bacteria > Bacilli > Lactiplantibacillus)
The steps and any description are KEGG's general ones. This genome's genes are matched to them by orthology.

[Interactions and regulation (reference wiring, genes placed by orthology)]
  Orthophosphate is linked to Lp16_0586 [phoR] (relation type not given).
  Lp16_0586 [phoR] activates Lp16_0585 [phoB1] by phosphorylation.
  Lp16_1516 [desK] activates Lp16_1515 [desR] by phosphorylation.
  Lp16_0032 [vicK] activates Lp16_0031 [vicR] by phosphorylation.
  Lp16_1170 [arlS] activates Lp16_1169 [arlR] by phosphorylation.
  Lp16_1040 [agrC] group (Lp16_1040 [agrC], Lp16_2797 [agrC], Lp16_2412 [agrC], Lp16_2432 [agrC], Lp16_0339 [agrC]) activates Lp16_1041 [agrA] group (Lp16_1041 [agrA], Lp16_2796 [agrA], Lp16_2431 [agrA], Lp16_0340 [agrA], Lp16_2098 [agrA]) by phosphorylation.

[Genes]
  Lp16_0586: two-component system histidine kinase, sensor protein, phosphate transport regulon [K07636; EC 2.7.13.3]
  Lp16_0585: two-component system response regulator,phosphate transport regulon [K07658]
  Lp16_0577: phosphate ABC transporter substrate-binding protein [K02040]
  Lp16_0587: phosphate ABC transporter substrate-binding protein [K02040]
  Lp16_0036: serine protease HtrA [K04771; EC 3.4.21.107]
  Lp16_0032: two-component system histidine protein kinase [K07652; EC 2.7.13.3]
  Lp16_0031: two-component system response regulator [K07668]
  Lp16_0001: chromosomal replication initiation protein DnaA [K02313]
  Lp16_1568: D-alanine--poly(phosphoribitol) ligase subunit 1 [K03367; EC 6.1.1.13]
  Lp16_1567: D-alanyl transfer protein DltB [K03739]
  Lp16_1566: D-alanine--poly(phosphoribitol) ligase subunit 2 [K14188; EC 6.1.1.13]
  Lp16_1077: D-alanine-poly(phosphoribitol) ligase, subunit 2 [K14188; EC 6.1.1.13]
  Lp16_1565: poly(glycerophosphate chain) D-alanine transfer protein DltD [K03740]
  Lp16_0542: membrane protein [K14205; EC 2.3.2.3]
  Lp16_0607: D-alanyl-D-alanine dipeptidase [K08641; EC 3.4.13.22]
  Lp16_0817: serine-type D-Ala-D-Ala carboxypeptidase [K07260; EC 3.4.17.14]
  Lp16_1170: two-component system histidine protein kinase [K18940; EC 2.7.13.3]
  Lp16_1169: two-component system response regulator [K18941]
  Lp16_0889: [citrate (pro-3S)-lyase] ligase [K01910; EC 6.2.1.22]
  Lp16_0890: citrate lyase, gamma chain, acyl carrier protein [K01646]
  Lp16_0891: citrate lyase, beta chain [K01644; EC 4.1.3.34]
  Lp16_0892: citrate lyase, alpha chain [K01643; EC 2.8.3.10]
  Lp16_0895: apo-citrate lyase phosphoribosyl-dephospho-CoA transferase [K05964; EC 2.7.7.61]
  Lp16_0880: 2-(5''-triphosphoribosyl)-3'-dephosphocoenzyme-A synthase [K05966; EC 2.4.2.52]
  Lp16_0888: malic enzyme, NAD-dependent [K00027; EC 1.1.1.38]
  Lp16_2563: murein hydrolase export protein [K05338]
  Lp16_2564: murein hydrolase regulator [K05339]
  Lp16_2799: auto-inducing peptide (AIP) export/modification protein [K07813]
  Lp16_1040: two-component system histidine protein kinase [K07706; EC 2.7.13.3]
  Lp16_2797: two-component system histidine protein kinase [K07706; EC 2.7.13.3]
  Lp16_2412: two-component system histidine protein kinase [K07706; EC 2.7.13.3]
  Lp16_2432: two-component system histidine protein kinase [K07706; EC 2.7.13.3]
  Lp16_0339: two-componet system histidine protein kinase PlnB [K07706; EC 2.7.13.3]
  Lp16_1041: two-component system response regulator [K07707]
  Lp16_2796: two-component system response regulator [K07707]
  Lp16_2431: two-component system response regulator [K07707]
  Lp16_0340: two-component response regulator PlnD,repressor [K07707]
  Lp16_2098: two-component system response regulator [K07707]
  Lp16_1516: two-component system histidine protein kinase [K07778; EC 2.7.13.3]
  Lp16_1515: two-component system response regulator, LuxR family [K07693]
  Lp16_1201: glutamate--ammonia ligase [K01915; EC 6.3.1.2]
  Lp16_0622: DNA-directed RNA polymerase, sigma factor 54 [K03092]
  Lp16_0904: cytochrome D ubiquinol oxidase, subunit I [K00425; EC 7.1.1.7]
  Lp16_0905: cytochrome D ubiquinol oxidase subunit II [K00426; EC 7.1.1.7]
  Lp16_0942: UDP-N-acetylglucosamine 2-epimerase [K01791; EC 5.1.3.14]

This pathway is Two-component system - Lactiplantibacillus plantarum 16.
KEGG pathway lpz02020
Class: Environmental Information Processing > Signal transduction
